One subsystem of blankName (bioengtaltech/eciYali5-GEM), a genome-scale metabolic model of Yarrowia lipolytica CLIB122: 127 reactions and 18 genes.

1. acetyl-CoA C-acyltransferase (palmitoyl-CoA)
   3-oxooctadecanoyl-CoA [peroxisome] + CoA [peroxisome] + 0.808164 prot_Q05493 [cytoplasm] → acetyl-CoA [peroxisome] + palmitoyl-CoA [peroxisome]
   Genes: YALI0E18568g

2. acyl-CoA oxidase (hexadecanoyl-CoA)
   palmitoyl-CoA [peroxisome] + oxygen [peroxisome] + 0.277813 prot_O74936 [cytoplasm] → hydrogen peroxide [peroxisome] + hexadec-2-enoyl-CoA [peroxisome]
   Genes: YALI0D24750g

3. acyl-CoA oxidase (decanoyl-CoA)
   decanoyl-CoA [peroxisome] + oxygen [peroxisome] + 1.16639 prot_O74936 [cytoplasm] → hydrogen peroxide [peroxisome] + trans-dec-2-enoyl-CoA [peroxisome]
   Genes: YALI0D24750g

4. acyl-CoA oxidase (dodecanoyl-CoA)
   lauroyl-CoA [peroxisome] + oxygen [peroxisome] + 1.19967 prot_O74936 [cytoplasm] → hydrogen peroxide [peroxisome] + trans-dodec-2-enoyl-CoA [peroxisome]
   Genes: YALI0D24750g

5. acyl-CoA oxidase (hexacosanoyl-CoA)
   oxygen [peroxisome] + hexacosanoyl-CoA [peroxisome] + 1.37745 prot_O74936 [cytoplasm] → hydrogen peroxide [peroxisome] + trans-hexacos-2-enoyl-CoA [peroxisome]
   Genes: YALI0D24750g

6. acyl-CoA oxidase (tetradecanoyl-CoA)
   myristoyl-CoA [peroxisome] + oxygen [peroxisome] + 1.23056 prot_O74936 [cytoplasm] → hydrogen peroxide [peroxisome] + trans-tetradec-2-enoyl-CoA [peroxisome]
   Genes: YALI0D24750g

7. fatty-acyl-CoA synthase (n-C16:0CoA)
   21 H+_p+1 + 7 malonyl-CoA + 14 NADPH + acetyl-CoA + 6.42353 prot_P34229 + 5.59487 prot_Q6CE16 → palmitoyl-CoA + 7 H2O + 14 NADP(+) + 7 CoA + 7 CO2  (cytoplasm)
   Genes: YALI0B15059g and YALI0B19382g

8. fatty-acyl-CoA synthase (n-C18:0CoA)
   24 H+_p+1 + 8 malonyl-CoA + 16 NADPH + acetyl-CoA + 6.42353 prot_P34229 + 5.59487 prot_Q6CE16 → stearoyl-CoA + 8 H2O + 16 NADP(+) + 8 CoA + 8 CO2  (cytoplasm)
   Genes: YALI0B15059g and YALI0B19382g

9. fatty-acid--CoA ligase (dodecanoate), ER membrane
   ATP [endoplasmic reticulum membrane] + laurate [endoplasmic reticulum membrane] + CoA [endoplasmic reticulum membrane] + 0.824184 prot_Q6C8Q3 [cytoplasm] → lauroyl-CoA [endoplasmic reticulum membrane] + AMP [endoplasmic reticulum membrane] + diphosphate [endoplasmic reticulum membrane]
   Genes: YALI0D17864g

10. fatty-acid--CoA ligase (tetradecanoate), ER membrane
   ATP [endoplasmic reticulum membrane] + myristate [endoplasmic reticulum membrane] + CoA [endoplasmic reticulum membrane] + 0.824184 prot_Q6C8Q3 [cytoplasm] → myristoyl-CoA [endoplasmic reticulum membrane] + AMP [endoplasmic reticulum membrane] + diphosphate [endoplasmic reticulum membrane]
   Genes: YALI0D17864g

11. fatty-acid--CoA ligase (hexadecanoate), ER membrane
   ATP [endoplasmic reticulum membrane] + palmitate [endoplasmic reticulum membrane] + CoA [endoplasmic reticulum membrane] + 0.824184 prot_Q6C8Q3 [cytoplasm] → palmitoyl-CoA [endoplasmic reticulum membrane] + AMP [endoplasmic reticulum membrane] + diphosphate [endoplasmic reticulum membrane]
   Genes: YALI0D17864g

12. fatty-acid--CoA ligase (hexadecenoate), ER membrane
   ATP [endoplasmic reticulum membrane] + palmitoleate [endoplasmic reticulum membrane] + CoA [endoplasmic reticulum membrane] + 0.824184 prot_Q6C8Q3 [cytoplasm] → AMP [endoplasmic reticulum membrane] + palmitoleoyl-CoA [endoplasmic reticulum membrane] + diphosphate [endoplasmic reticulum membrane]
   Genes: YALI0D17864g

13. fatty-acid--CoA ligase (octadecanoate), ER membrane
   ATP [endoplasmic reticulum membrane] + stearate [endoplasmic reticulum membrane] + CoA [endoplasmic reticulum membrane] + 0.824184 prot_Q6C8Q3 [cytoplasm] → stearoyl-CoA [endoplasmic reticulum membrane] + AMP [endoplasmic reticulum membrane] + diphosphate [endoplasmic reticulum membrane]
   Genes: YALI0D17864g

14. fatty-acid--CoA ligase (octadecenoate), ER membrane
   ATP [endoplasmic reticulum membrane] + oleate [endoplasmic reticulum membrane] + CoA [endoplasmic reticulum membrane] + 0.824184 prot_Q6C8Q3 [cytoplasm] → AMP [endoplasmic reticulum membrane] + oleoyl-CoA [endoplasmic reticulum membrane] + diphosphate [endoplasmic reticulum membrane]
   Genes: YALI0D17864g

15. fatty-acid--CoA ligase (dodecanoate), lipid particle
   ATP [lipid particle] + laurate [lipid particle] + CoA [lipid particle] + 0.824184 prot_Q6C8Q3 [cytoplasm] → AMP [lipid particle] + lauroyl-CoA [lipid particle] + diphosphate [lipid particle]
   Genes: YALI0D17864g

16. fatty-acid--CoA ligase (tetradecanoate), lipid particle
   ATP [lipid particle] + myristate [lipid particle] + CoA [lipid particle] + 0.824184 prot_Q6C8Q3 [cytoplasm] → AMP [lipid particle] + myristoyl-CoA [lipid particle] + diphosphate [lipid particle]
   Genes: YALI0D17864g

17. fatty-acid--CoA ligase (hexadecanoate), lipid particle
   ATP [lipid particle] + palmitate [lipid particle] + CoA [lipid particle] + 0.824184 prot_Q6C8Q3 [cytoplasm] → AMP [lipid particle] + palmitoyl-CoA [lipid particle] + diphosphate [lipid particle]
   Genes: YALI0D17864g

18. fatty-acid--CoA ligase (hexadecenoate), lipid particle
   ATP [lipid particle] + palmitoleate [lipid particle] + CoA [lipid particle] + 0.824184 prot_Q6C8Q3 [cytoplasm] → AMP [lipid particle] + palmitoleoyl-CoA [lipid particle] + diphosphate [lipid particle]
   Genes: YALI0D17864g

19. fatty-acid--CoA ligase (octadecanoate), lipid particle
   ATP [lipid particle] + stearate [lipid particle] + CoA [lipid particle] + 0.824184 prot_Q6C8Q3 [cytoplasm] → AMP [lipid particle] + stearoyl-CoA [lipid particle] + diphosphate [lipid particle]
   Genes: YALI0D17864g

20. fatty-acid--CoA ligase (octadecenoate), lipid particle
   ATP [lipid particle] + oleate [lipid particle] + CoA [lipid particle] + 0.824184 prot_Q6C8Q3 [cytoplasm] → AMP [lipid particle] + oleoyl-CoA [lipid particle] + diphosphate [lipid particle]
   Genes: YALI0D17864g

21. fatty-acid--CoA ligase (hexadecenoate), peroxisome
   palmitoleate [peroxisome] + CoA [peroxisome] + ATP [peroxisome] + 15.7304 prot_Q6C5Q8 [cytoplasm] → palmitoleoyl-CoA [peroxisome] + AMP [peroxisome] + diphosphate [peroxisome]
   Genes: YALI0E16016g

22. acyl-CoA oxidase (palmitoleoyl-CoA)
   palmitoleoyl-CoA [peroxisome] + oxygen [peroxisome] + 2.32789 prot_O74935 [cytoplasm] → trans-2,cis-9-hexadecadienoyl-CoA [peroxisome] + hydrogen peroxide [peroxisome]
   Genes: YALI0F10857g

23. 2-enoyl-CoA hydratase (3-hydroxy-cis-hexadec-9-enoyl-CoA)
   trans-2,cis-9-hexadecadienoyl-CoA [peroxisome] + H2O [peroxisome] + 0.375386 prot_F2Z6I5 [cytoplasm] → (R)-3-hydroxy-cis-hexadec-9-enoyl-CoA [peroxisome]
   Genes: YALI0E15378g

24. 3-hydroxyacyl-CoA dehydrogenase (3-oxo-cis-hexadec-9-enoyl-CoA)
   NAD [peroxisome] + (R)-3-hydroxy-cis-hexadec-9-enoyl-CoA [peroxisome] + 0.375386 prot_F2Z6I5 [cytoplasm] → H+_p+1 [peroxisome] + NADH [peroxisome] + 3-oxo-cis-hexadec-9-enoyl-CoA [peroxisome]
   Genes: YALI0E15378g

25. 3-hydroxyacyl-CoA dehydrogenase (3-oxohexacosanoyl-CoA) (reversible)
   H+_p+1 [peroxisome] + NADH [peroxisome] + 3-oxohexacosanoyl-CoA [peroxisome] + 1.8636 prot_F2Z6I5 [cytoplasm] → NAD [peroxisome] + (R)-3-hydroxyhexacosanoyl-CoA [peroxisome]
   Genes: YALI0E15378g

26. 3-hydroxyacyl-CoA dehydrogenase (3-oxohexacosanoyl-CoA)
   NAD [peroxisome] + (R)-3-hydroxyhexacosanoyl-CoA [peroxisome] + 2.56365 prot_F2Z6I5 [cytoplasm] → H+_p+1 [peroxisome] + NADH [peroxisome] + 3-oxohexacosanoyl-CoA [peroxisome]
   Genes: YALI0E15378g

27. 2,4-dienoyl-CoA reductase (trans-2,trans-4-dodecadienoyl-CoA)
   H+_p+1 [peroxisome] + trans-2,trans-4-dodecadienoyl-CoA [peroxisome] + NADPH [peroxisome] + 0.222468 prot_Q6CD80 [cytoplasm] → trans-dodec-3-enoyl-CoA [peroxisome] + NADP(+) [peroxisome]
   Genes: YALI0C03003g

28. delta3,delta2-enoyl-CoA isomerase (trans-dodec-3-enoyl-CoA)
   trans-dodec-3-enoyl-CoA [peroxisome] + 0.00182455 prot_Q6CF43 [cytoplasm] → trans-dodec-2-enoyl-CoA [peroxisome]
   Genes: YALI0B10406g

29. 2,4-dienoyl-CoA reductase (trans-2,trans-4-dodecadienoyl-CoA)
   H+_p+1 [peroxisome] + trans-2,trans-4-dodecadienoyl-CoA [peroxisome] + NADPH [peroxisome] + 0.221501 prot_Q6CAL6 [cytoplasm] → trans-dodec-3-enoyl-CoA [peroxisome] + NADP(+) [peroxisome]
   Genes: YALI0D01694g

30. 2,4-dienoyl-CoA reductase (trans-2,trans-4-dodecadienoyl-CoA)
   H+_p+1 [peroxisome] + trans-2,trans-4-dodecadienoyl-CoA [peroxisome] + NADPH [peroxisome] + 0.219026 prot_Q6C5X5 [cytoplasm] → trans-dodec-3-enoyl-CoA [peroxisome] + NADP(+) [peroxisome]
   Genes: YALI0E14322g

31. 2,4-dienoyl-CoA reductase (trans-2,trans-4-tetradecadienoyl-CoA)
   H+_p+1 [peroxisome] + trans-2,trans-4-tetradecadienoyl-CoA [peroxisome] + NADPH [peroxisome] + 0.222468 prot_Q6CD80 [cytoplasm] → trans-tetradec-3-enoyl-CoA [peroxisome] + NADP(+) [peroxisome]
   Genes: YALI0C03003g

32. delta3,delta2-enoyl-CoA isomerase (trans-tetradec-3-enoyl-CoA)
   trans-tetradec-3-enoyl-CoA [peroxisome] + 0.00182455 prot_Q6CF43 [cytoplasm] → trans-tetradec-2-enoyl-CoA [peroxisome]
   Genes: YALI0B10406g

33. 2,4-dienoyl-CoA reductase (trans-2,trans-4-tetradecadienoyl-CoA)
   H+_p+1 [peroxisome] + trans-2,trans-4-tetradecadienoyl-CoA [peroxisome] + NADPH [peroxisome] + 0.221501 prot_Q6CAL6 [cytoplasm] → trans-tetradec-3-enoyl-CoA [peroxisome] + NADP(+) [peroxisome]
   Genes: YALI0D01694g

34. 2,4-dienoyl-CoA reductase (trans-2,trans-4-tetradecadienoyl-CoA)
   H+_p+1 [peroxisome] + trans-2,trans-4-tetradecadienoyl-CoA [peroxisome] + NADPH [peroxisome] + 0.219026 prot_Q6C5X5 [cytoplasm] → trans-tetradec-3-enoyl-CoA [peroxisome] + NADP(+) [peroxisome]
   Genes: YALI0E14322g

35. acetyl-CoA C-acyltransferase (tetracosanoyl-CoA)
   CoA [peroxisome] + 3-oxohexacosanoyl-CoA [peroxisome] + 1.86259 prot_Q05493 [cytoplasm] → acetyl-CoA [peroxisome] + tetracosanoyl-CoA [peroxisome]
   Genes: YALI0E18568g

36. acyl-CoA oxidase (tetracosanoyl-CoA)
   tetracosanoyl-CoA [peroxisome] + oxygen [peroxisome] + 2.40768 prot_O74935 [cytoplasm] → trans-tetracos-2-enoyl-CoA [peroxisome] + hydrogen peroxide [peroxisome]
   Genes: YALI0F10857g

37. 2-enoyl-CoA hydratase (3-hydroxytetracosanoyl-CoA)
   trans-tetracos-2-enoyl-CoA [peroxisome] + H2O [peroxisome] + 0.375386 prot_F2Z6I5 [cytoplasm] → (R)-3-hydroxytetracosanoyl-CoA [peroxisome]
   Genes: YALI0E15378g

38. 3-hydroxyacyl-CoA dehydrogenase (3-oxotetracosanoyl-CoA)
   NAD [peroxisome] + (R)-3-hydroxytetracosanoyl-CoA [peroxisome] + 2.52688 prot_F2Z6I5 [cytoplasm] → H+_p+1 [peroxisome] + NADH [peroxisome] + 3-oxotetracosanoyl-CoA [peroxisome]
   Genes: YALI0E15378g

39. acetyl-CoA C-acyltransferase (docosanoyl-CoA)
   3-oxotetracosanoyl-CoA [peroxisome] + CoA [peroxisome] + 1.86259 prot_Q05493 [cytoplasm] → docosanoyl-CoA [peroxisome] + acetyl-CoA [peroxisome]
   Genes: YALI0E18568g

40. acyl-CoA oxidase (docosanoyl-CoA)
   docosanoyl-CoA [peroxisome] + oxygen [peroxisome] + 2.37506 prot_O74935 [cytoplasm] → trans-docos-2-enoyl-CoA [peroxisome] + hydrogen peroxide [peroxisome]
   Genes: YALI0F10857g

41. 2-enoyl-CoA hydratase (3-hydroxydocosanoyl-CoA)
   trans-docos-2-enoyl-CoA [peroxisome] + H2O [peroxisome] + 2.85969 prot_F2Z6I5 [cytoplasm] → (R)-3-hydroxydocosanoyl-CoA [peroxisome]
   Genes: YALI0E15378g

42. 3-hydroxyacyl-CoA dehydrogenase (3-oxodocosanoyl-CoA)
   NAD [peroxisome] + (R)-3-hydroxydocosanoyl-CoA [peroxisome] + 2.48774 prot_F2Z6I5 [cytoplasm] → H+_p+1 [peroxisome] + NADH [peroxisome] + 3-oxodocosanoyl-CoA [peroxisome]
   Genes: YALI0E15378g

43. acetyl-CoA C-acyltransferase (icosanoyl-CoA)
   3-oxodocosanoyl-CoA [peroxisome] + CoA [peroxisome] + 1.86259 prot_Q05493 [cytoplasm] → icosanoyl-CoA [peroxisome] + acetyl-CoA [peroxisome]
   Genes: YALI0E18568g

44. acyl-CoA oxidase (icosanoyl-CoA)
   icosanoyl-CoA [peroxisome] + oxygen [peroxisome] + 2.3417 prot_O74935 [cytoplasm] → trans-icos-2-enoyl-CoA [peroxisome] + hydrogen peroxide [peroxisome]
   Genes: YALI0F10857g

45. 2-enoyl-CoA hydratase (3-hydroxyicosanoyl-CoA)
   trans-icos-2-enoyl-CoA [peroxisome] + H2O [peroxisome] + 0.375386 prot_F2Z6I5 [cytoplasm] → (R)-3-hydroxyicosanoyl-CoA [peroxisome]
   Genes: YALI0E15378g

46. 3-hydroxyacyl-CoA dehydrogenase (3-oxoicosanoyl-CoA)
   NAD [peroxisome] + (R)-3-hydroxyicosanoyl-CoA [peroxisome] + 2.44604 prot_F2Z6I5 [cytoplasm] → H+_p+1 [peroxisome] + NADH [peroxisome] + 3-oxoicosanoyl-CoA [peroxisome]
   Genes: YALI0E15378g

47. acetyl-CoA C-acyltransferase (stearoyl-CoA)
   3-oxoicosanoyl-CoA [peroxisome] + CoA [peroxisome] + 1.86259 prot_Q05493 [cytoplasm] → acetyl-CoA [peroxisome] + stearoyl-CoA [peroxisome]
   Genes: YALI0E18568g

48. acyl-CoA oxidase (octadecanoyl-CoA)
   oxygen [peroxisome] + stearoyl-CoA [peroxisome] + 1.28613 prot_O74936 [cytoplasm] → hydrogen peroxide [peroxisome] + trans-octadec-2-enoyl-CoA [peroxisome]
   Genes: YALI0D24750g

49. 2-enoyl-CoA hydratase (3-hydroxyicosanoyl-CoA)
   trans-icos-2-enoyl-CoA [peroxisome] + H2O [peroxisome] + 0.0586375 prot_Q6C203 [cytoplasm] → (R)-3-hydroxyicosanoyl-CoA [peroxisome]
   Genes: YALI0F11935g

50. acyl-CoA oxidase (icosanoyl-CoA)
   icosanoyl-CoA + oxygen → trans-icos-2-enoyl-CoA + hydrogen peroxide  (peroxisome)
   Genes: YALI0D27654g

51. acyl-CoA oxidase (icosanoyl-CoA)
   icosanoyl-CoA [peroxisome] + oxygen [peroxisome] + 2.40291 prot_F2Z630 [cytoplasm] → trans-icos-2-enoyl-CoA [peroxisome] + hydrogen peroxide [peroxisome]
   Genes: YALI0C23859g Closed in the default model.

52. 2-enoyl-CoA hydratase (3-hydroxydocosanoyl-CoA)
   trans-docos-2-enoyl-CoA [peroxisome] + H2O [peroxisome] + 6.48121 prot_Q6C203 [cytoplasm] → (R)-3-hydroxydocosanoyl-CoA [peroxisome]
   Genes: YALI0F11935g

53. acyl-CoA oxidase (docosanoyl-CoA)
   docosanoyl-CoA + oxygen → trans-docos-2-enoyl-CoA + hydrogen peroxide  (peroxisome)
   Genes: YALI0D27654g

54. acyl-CoA oxidase (docosanoyl-CoA)
   docosanoyl-CoA [peroxisome] + oxygen [peroxisome] + 2.42403 prot_F2Z630 [cytoplasm] → trans-docos-2-enoyl-CoA [peroxisome] + hydrogen peroxide [peroxisome]
   Genes: YALI0C23859g Closed in the default model.

55. 2-enoyl-CoA hydratase (3-hydroxytetracosanoyl-CoA)
   trans-tetracos-2-enoyl-CoA [peroxisome] + H2O [peroxisome] + 0.0586375 prot_Q6C203 [cytoplasm] → (R)-3-hydroxytetracosanoyl-CoA [peroxisome]
   Genes: YALI0F11935g

56. acyl-CoA oxidase (tetracosanoyl-CoA)
   tetracosanoyl-CoA + oxygen → trans-tetracos-2-enoyl-CoA + hydrogen peroxide  (peroxisome)
   Genes: YALI0D27654g

57. acyl-CoA oxidase (tetracosanoyl-CoA)
   tetracosanoyl-CoA [peroxisome] + oxygen [peroxisome] + 2.45445 prot_F2Z630 [cytoplasm] → trans-tetracos-2-enoyl-CoA [peroxisome] + hydrogen peroxide [peroxisome]
   Genes: YALI0C23859g Closed in the default model.

58. acetyl-CoA C-acyltransferase (cis-tetradec-7-enoyl-CoA)
   3-oxo-cis-hexadec-9-enoyl-CoA [peroxisome] + CoA [peroxisome] + 1.86259 prot_Q05493 [cytoplasm] → cis-tetradec-7-enoyl-CoA [peroxisome] + acetyl-CoA [peroxisome]
   Genes: YALI0E18568g

59. acyl-CoA oxidase (cis-tetradec-7-enoyl-CoA)
   cis-tetradec-7-enoyl-CoA [peroxisome] + oxygen [peroxisome] + 2.54466 prot_O74935 [cytoplasm] → trans-2,cis-7-tetradecadienoyl-CoA [peroxisome] + hydrogen peroxide [peroxisome]
   Genes: YALI0F10857g

60. 2-enoyl-CoA hydratase (3-hydroxy-cis-tetradec-7-enoyl-CoA)
   trans-2,cis-7-tetradecadienoyl-CoA [peroxisome] + H2O [peroxisome] + 0.375386 prot_F2Z6I5 [cytoplasm] → (R)-3-hydroxy-cis-tetradec-7-enoyl-CoA [peroxisome]
   Genes: YALI0E15378g

61. 3-hydroxyacyl-CoA dehydrogenase (3-oxo-cis-tetradec-7-enoyl-CoA)
   NAD [peroxisome] + (R)-3-hydroxy-cis-tetradec-7-enoyl-CoA [peroxisome] + 0.375386 prot_F2Z6I5 [cytoplasm] → H+_p+1 [peroxisome] + NADH [peroxisome] + 3-oxo-cis-tetradec-7-enoyl-CoA [peroxisome]
   Genes: YALI0E15378g

62. acetyl-CoA C-acyltransferase (cis-dodec-5-enoyl-CoA)
   3-oxo-cis-tetradec-7-enoyl-CoA [peroxisome] + CoA [peroxisome] + 1.86259 prot_Q05493 [cytoplasm] → cis-dodec-5-enoyl-CoA [peroxisome] + acetyl-CoA [peroxisome]
   Genes: YALI0E18568g

63. acyl-CoA oxidase (cis-dodec-5-enoyl-CoA)
   cis-dodec-5-enoyl-CoA [peroxisome] + oxygen [peroxisome] + 2.54466 prot_O74935 [cytoplasm] → trans-2,cis-5-dodecadienoyl-CoA [peroxisome] + hydrogen peroxide [peroxisome]
   Genes: YALI0F10857g

64. 2-enoyl-CoA hydratase (3-hydroxy-cis-dodec-5-enoyl-CoA)
   trans-2,cis-5-dodecadienoyl-CoA [peroxisome] + H2O [peroxisome] + 0.375386 prot_F2Z6I5 [cytoplasm] → (R)-3-hydroxy-cis-dodec-5-enoyl-CoA [peroxisome]
   Genes: YALI0E15378g

65. 3-hydroxyacyl-CoA dehydrogenase (3-oxo-cis-dodec-5-enoyl-CoA)
   NAD [peroxisome] + (R)-3-hydroxy-cis-dodec-5-enoyl-CoA [peroxisome] + 0.375386 prot_F2Z6I5 [cytoplasm] → H+_p+1 [peroxisome] + NADH [peroxisome] + 3-oxo-cis-dodec-5-enoyl-CoA [peroxisome]
   Genes: YALI0E15378g

66. acetyl-CoA C-acyltransferase (cis-dec-3-enoyl-CoA)
   3-oxo-cis-dodec-5-enoyl-CoA [peroxisome] + CoA [peroxisome] + 1.86259 prot_Q05493 [cytoplasm] → cis-dec-3-enoyl-CoA [peroxisome] + acetyl-CoA [peroxisome]
   Genes: YALI0E18568g

67. delta3,delta2-enoyl-CoA isomerase (cis-dec-3-enoyl-CoA)
   cis-dec-3-enoyl-CoA [peroxisome] + 0.00182455 prot_Q6CF43 [cytoplasm] → trans-dec-2-enoyl-CoA [peroxisome]
   Genes: YALI0B10406g

68. delta3,delta2-enoyl-CoA isomerase (trans-2,cis-5-dodecadienoyl-CoA)
   trans-2,cis-5-dodecadienoyl-CoA [peroxisome] + 0.00182455 prot_Q6CF43 [cytoplasm] → trans-3,cis-5-dodecadienoyl-CoA [peroxisome]
   Genes: YALI0B10406g

69. delta(3,5)-delta(2,4)-dienoyl-CoA isomerase (trans-3,cis-5-dodecadienoyl-CoA)
   trans-3,cis-5-dodecadienoyl-CoA [peroxisome] + 0.00182455 prot_Q6CF43 [cytoplasm] → trans-2,trans-4-dodecadienoyl-CoA [peroxisome]
   Genes: YALI0B10406g

70. acyl-CoA oxidase (cis-dodec-5-enoyl-CoA)
   cis-dodec-5-enoyl-CoA + oxygen → trans-2,cis-5-dodecadienoyl-CoA + hydrogen peroxide  (peroxisome)
   Genes: YALI0D27654g

71. acyl-CoA oxidase (cis-dodec-5-enoyl-CoA)
   cis-dodec-5-enoyl-CoA [peroxisome] + oxygen [peroxisome] + 2.53363 prot_F2Z630 [cytoplasm] → trans-2,cis-5-dodecadienoyl-CoA [peroxisome] + hydrogen peroxide [peroxisome]
   Genes: YALI0C23859g Closed in the default model.

72. acyl-CoA oxidase (cis-tetradec-7-enoyl-CoA)
   cis-tetradec-7-enoyl-CoA + oxygen → trans-2,cis-7-tetradecadienoyl-CoA + hydrogen peroxide  (peroxisome)
   Genes: YALI0D27654g

73. acyl-CoA oxidase (cis-tetradec-7-enoyl-CoA)
   cis-tetradec-7-enoyl-CoA [peroxisome] + oxygen [peroxisome] + 2.53363 prot_F2Z630 [cytoplasm] → trans-2,cis-7-tetradecadienoyl-CoA [peroxisome] + hydrogen peroxide [peroxisome]
   Genes: YALI0C23859g Closed in the default model.

74. acyl-CoA oxidase (palmitoleoyl-CoA)
   palmitoleoyl-CoA + oxygen → trans-2,cis-9-hexadecadienoyl-CoA + hydrogen peroxide  (peroxisome)
   Genes: YALI0D27654g

75. acyl-CoA oxidase (palmitoleoyl-CoA)
   palmitoleoyl-CoA [peroxisome] + oxygen [peroxisome] + 2.37085 prot_F2Z630 [cytoplasm] → trans-2,cis-9-hexadecadienoyl-CoA [peroxisome] + hydrogen peroxide [peroxisome]
   Genes: YALI0C23859g Closed in the default model.

76. fatty-acid--CoA ligase (octadecanoate), peroxisome
   CoA [peroxisome] + ATP [peroxisome] + stearate [peroxisome] + 28.6162 prot_Q6C5Q8 [cytoplasm] → stearoyl-CoA [peroxisome] + AMP [peroxisome] + diphosphate [peroxisome]
   Genes: YALI0E16016g

77. fatty-acid--CoA ligase (octadecenoate), peroxisome
   oleate [peroxisome] + CoA [peroxisome] + ATP [peroxisome] + 26.5543 prot_Q6C5Q8 [cytoplasm] → oleoyl-CoA [peroxisome] + AMP [peroxisome] + diphosphate [peroxisome]
   Genes: YALI0E16016g

78. acyl-CoA oxidase (oleoyl-CoA)
   oleoyl-CoA [peroxisome] + oxygen [peroxisome] + 2.36514 prot_O74935 [cytoplasm] → trans-2,cis-9-octadecadienoyl-CoA [peroxisome] + hydrogen peroxide [peroxisome]
   Genes: YALI0F10857g

79. 2-enoyl-CoA hydratase (3-hydroxy-cis-octadec-9-enoyl-CoA)
   trans-2,cis-9-octadecadienoyl-CoA [peroxisome] + H2O [peroxisome] + 0.375386 prot_F2Z6I5 [cytoplasm] → (R)-3-hydroxy-cis-octadec-9-enoyl-CoA [peroxisome]
   Genes: YALI0E15378g

80. 3-hydroxyacyl-CoA dehydrogenase (3-oxo-cis-octadec-9-enoyl-CoA)
   NAD [peroxisome] + (R)-3-hydroxy-cis-octadec-9-enoyl-CoA [peroxisome] + 0.375386 prot_F2Z6I5 [cytoplasm] → H+_p+1 [peroxisome] + NADH [peroxisome] + 3-oxo-cis-octadec-9-enoyl-CoA [peroxisome]
   Genes: YALI0E15378g

81. acetyl-CoA C-acyltransferase (cis-hexadec-7-enoyl-CoA)
   3-oxo-cis-octadec-9-enoyl-CoA [peroxisome] + CoA [peroxisome] + 1.86259 prot_Q05493 [cytoplasm] → cis-hexadec-7-enoyl-CoA [peroxisome] + acetyl-CoA [peroxisome]
   Genes: YALI0E18568g

82. acyl-CoA oxidase (cis-hexadec-7-enoyl-CoA)
   cis-hexadec-7-enoyl-CoA [peroxisome] + oxygen [peroxisome] + 2.88902 prot_O74935 [cytoplasm] → trans-2,cis-7-hexadecadienoyl-CoA [peroxisome] + hydrogen peroxide [peroxisome]
   Genes: YALI0F10857g

83. 2-enoyl-CoA hydratase (3-hydroxy-cis-hexadec-7-enoyl-CoA)
   trans-2,cis-7-hexadecadienoyl-CoA [peroxisome] + H2O [peroxisome] + 0.375386 prot_F2Z6I5 [cytoplasm] → (R)-3-hydroxy-cis-hexadec-7-enoyl-CoA [peroxisome]
   Genes: YALI0E15378g

84. 3-hydroxyacyl-CoA dehydrogenase (3-oxo-cis-hexadec-7-enoyl-CoA)
   NAD [peroxisome] + (R)-3-hydroxy-cis-hexadec-7-enoyl-CoA [peroxisome] + 0.375386 prot_F2Z6I5 [cytoplasm] → H+_p+1 [peroxisome] + NADH [peroxisome] + 3-oxo-cis-hexadec-7-enoyl-CoA [peroxisome]
   Genes: YALI0E15378g

85. acetyl-CoA C-acyltransferase (cis-tetradec-5-enoyl-CoA)
   3-oxo-cis-hexadec-7-enoyl-CoA [peroxisome] + CoA [peroxisome] + 1.86259 prot_Q05493 [cytoplasm] → cis-tetradec-5-enoyl-CoA [peroxisome] + acetyl-CoA [peroxisome]
   Genes: YALI0E18568g

86. acyl-CoA oxidase (cis-tetradec-5-enoyl-CoA)
   cis-tetradec-5-enoyl-CoA [peroxisome] + oxygen [peroxisome] + 2.28537 prot_O74935 [cytoplasm] → trans-2,cis-5-tetradecadienoyl-CoA [peroxisome] + hydrogen peroxide [peroxisome]
   Genes: YALI0F10857g

87. 2-enoyl-CoA hydratase (3-hydroxy-cis-tetradec-5-enoyl-CoA)
   trans-2,cis-5-tetradecadienoyl-CoA [peroxisome] + H2O [peroxisome] + 0.375386 prot_F2Z6I5 [cytoplasm] → (R)-3-hydroxy-cis-tetradec-5-enoyl-CoA [peroxisome]
   Genes: YALI0E15378g

88. 3-hydroxyacyl-CoA dehydrogenase (3-oxo-cis-tetradec-5-enoyl-CoA)
   NAD [peroxisome] + (R)-3-hydroxy-cis-tetradec-5-enoyl-CoA [peroxisome] + 0.375386 prot_F2Z6I5 [cytoplasm] → H+_p+1 [peroxisome] + NADH [peroxisome] + 3-oxo-cis-tetradec-5-enoyl-CoA [peroxisome]
   Genes: YALI0E15378g

89. acetyl-CoA C-acyltransferase (cis-dodec-3-enoyl-CoA)
   3-oxo-cis-tetradec-5-enoyl-CoA [peroxisome] + CoA [peroxisome] + 1.86259 prot_Q05493 [cytoplasm] → cis-dodec-3-enoyl-CoA [peroxisome] + acetyl-CoA [peroxisome]
   Genes: YALI0E18568g

90. delta3,delta2-enoyl-CoA isomerase (cis-dodec-3-enoyl-CoA)
   cis-dodec-3-enoyl-CoA [peroxisome] + 0.881071 prot_Q6CF43 [cytoplasm] → trans-dodec-2-enoyl-CoA [peroxisome]
   Genes: YALI0B10406g

91. delta3,delta2-enoyl-CoA isomerase (trans-2,cis-5-tetradecadienoyl-CoA)
   trans-2,cis-5-tetradecadienoyl-CoA [peroxisome] + 0.00182455 prot_Q6CF43 [cytoplasm] → trans-3,cis-5-tetradecadienoyl-CoA [peroxisome]
   Genes: YALI0B10406g

92. delta(3,5)-delta(2,4)-dienoyl-CoA isomerase (trans-3,cis-5-tetradecadienoyl-CoA)
   trans-3,cis-5-tetradecadienoyl-CoA [peroxisome] + 0.00182455 prot_Q6CF43 [cytoplasm] → trans-2,trans-4-tetradecadienoyl-CoA [peroxisome]
   Genes: YALI0B10406g

93. acyl-CoA oxidase (cis-tetradec-5-enoyl-CoA)
   cis-tetradec-5-enoyl-CoA + oxygen → trans-2,cis-5-tetradecadienoyl-CoA + hydrogen peroxide  (peroxisome)
   Genes: YALI0D27654g

94. acyl-CoA oxidase (cis-tetradec-5-enoyl-CoA)
   cis-tetradec-5-enoyl-CoA [peroxisome] + oxygen [peroxisome] + 2.34025 prot_F2Z630 [cytoplasm] → trans-2,cis-5-tetradecadienoyl-CoA [peroxisome] + hydrogen peroxide [peroxisome]
   Genes: YALI0C23859g Closed in the default model.

95. acyl-CoA oxidase (cis-hexadec-7-enoyl-CoA)
   cis-hexadec-7-enoyl-CoA + oxygen → trans-2,cis-7-hexadecadienoyl-CoA + hydrogen peroxide  (peroxisome)
   Genes: YALI0D27654g

96. acyl-CoA oxidase (cis-hexadec-7-enoyl-CoA)
   cis-hexadec-7-enoyl-CoA [peroxisome] + oxygen [peroxisome] + 2.90487 prot_F2Z630 [cytoplasm] → trans-2,cis-7-hexadecadienoyl-CoA [peroxisome] + hydrogen peroxide [peroxisome]
   Genes: YALI0C23859g Closed in the default model.

97. acyl-CoA oxidase (oleoyl-CoA)
   oleoyl-CoA + oxygen → trans-2,cis-9-octadecadienoyl-CoA + hydrogen peroxide  (peroxisome)
   Genes: YALI0D27654g

98. acyl-CoA oxidase (oleoyl-CoA)
   oleoyl-CoA [peroxisome] + oxygen [peroxisome] + 2.39529 prot_F2Z630 [cytoplasm] → trans-2,cis-9-octadecadienoyl-CoA [peroxisome] + hydrogen peroxide [peroxisome]
   Genes: YALI0C23859g Closed in the default model.

99. fatty-acid--CoA ligase (arachidate), cell envelope
   CoA [cell envelope] + arachidate [cell envelope] + ATP [cell envelope] + 0.824184 prot_Q6C8Q3 [cytoplasm] → AMP [cell envelope] + diphosphate [cell envelope] + icosanoyl-CoA [cell envelope]
   Genes: YALI0D17864g

100. fatty-acid--CoA ligase (behenate), cell envelope
   CoA [cell envelope] + behenate [cell envelope] + ATP [cell envelope] + 0.824184 prot_Q6C8Q3 [cytoplasm] → AMP [cell envelope] + diphosphate [cell envelope] + docosanoyl-CoA [cell envelope]
   Genes: YALI0D17864g

101. fatty-acid--CoA ligase (lignoceric acid), cell envelope
   CoA [cell envelope] + lignoceric acid [cell envelope] + ATP [cell envelope] + 0.824184 prot_Q6C8Q3 [cytoplasm] → AMP [cell envelope] + diphosphate [cell envelope] + tetracosanoyl-CoA [cell envelope]
   Genes: YALI0D17864g

102. fatty-acid--CoA ligase (cerotic acid), cell envelope
   CoA [cell envelope] + cerotic acid [cell envelope] + ATP [cell envelope] + 0.824184 prot_Q6C8Q3 [cytoplasm] → AMP [cell envelope] + diphosphate [cell envelope] + hexacosanoyl-CoA [cell envelope]
   Genes: YALI0D17864g

103. fatty-acid--CoA ligase (behenate), ER membrane
   ATP [endoplasmic reticulum membrane] + behenate [endoplasmic reticulum membrane] + CoA [endoplasmic reticulum membrane] + 0.824184 prot_Q6C8Q3 [cytoplasm] → docosanoyl-CoA [endoplasmic reticulum membrane] + AMP [endoplasmic reticulum membrane] + diphosphate [endoplasmic reticulum membrane]
   Genes: YALI0D17864g

104. fatty-acid--CoA ligase (lignoceric acid), ER membrane
   ATP [endoplasmic reticulum membrane] + lignoceric acid [endoplasmic reticulum membrane] + CoA [endoplasmic reticulum membrane] + 0.824184 prot_Q6C8Q3 [cytoplasm] → tetracosanoyl-CoA [endoplasmic reticulum membrane] + AMP [endoplasmic reticulum membrane] + diphosphate [endoplasmic reticulum membrane]
   Genes: YALI0D17864g

105. fatty-acid--CoA ligase (cerotic acid), ER membrane
   ATP [endoplasmic reticulum membrane] + cerotic acid [endoplasmic reticulum membrane] + CoA [endoplasmic reticulum membrane] + 0.824184 prot_Q6C8Q3 [cytoplasm] → hexacosanoyl-CoA [endoplasmic reticulum membrane] + AMP [endoplasmic reticulum membrane] + diphosphate [endoplasmic reticulum membrane]
   Genes: YALI0D17864g

106. fatty-acid--CoA ligase (behenate), lipid particle
   ATP [lipid particle] + behenate [lipid particle] + CoA [lipid particle] + 0.824184 prot_Q6C8Q3 [cytoplasm] → AMP [lipid particle] + docosanoyl-CoA [lipid particle] + diphosphate [lipid particle]
   Genes: YALI0D17864g

107. fatty-acid--CoA ligase (lignoceric acid), lipid particle
   ATP [lipid particle] + lignoceric acid [lipid particle] + CoA [lipid particle] + 0.824184 prot_Q6C8Q3 [cytoplasm] → AMP [lipid particle] + tetracosanoyl-CoA [lipid particle] + diphosphate [lipid particle]
   Genes: YALI0D17864g

108. fatty-acid--CoA ligase (cerotic acid), lipid particle
   ATP [lipid particle] + cerotic acid [lipid particle] + CoA [lipid particle] + 0.824184 prot_Q6C8Q3 [cytoplasm] → AMP [lipid particle] + hexacosanoyl-CoA [lipid particle] + diphosphate [lipid particle]
   Genes: YALI0D17864g

109. acyl-CoA oxidase (octanoyl-CoA)
   octanoyl-CoA [peroxisome] + oxygen [peroxisome] + 1.12581 prot_O74936 [cytoplasm] → trans-oct-2-enoyl-CoA [peroxisome] + hydrogen peroxide [peroxisome]
   Genes: YALI0D24750g

110. 2-enoyl-CoA hydratase (3-hydroxyoctanoyl-CoA)
   trans-oct-2-enoyl-CoA [peroxisome] + H2O [peroxisome] + 1.93678 prot_F2Z6I5 [cytoplasm] → (R)-3-hydroxyoctanoyl-CoA [peroxisome]
   Genes: YALI0E15378g

111. 3-hydroxyacyl-CoA dehydrogenase (3-oxooctanoyl-CoA)
   NAD [peroxisome] + (R)-3-hydroxyoctanoyl-CoA [peroxisome] + 2.12462 prot_F2Z6I5 [cytoplasm] → H+_p+1 [peroxisome] + NADH [peroxisome] + 3-oxooctanoyl-CoA [peroxisome]
   Genes: YALI0E15378g

112. acetyl-CoA C-acyltransferase (hexanoyl-CoA)
   3-oxooctanoyl-CoA [peroxisome] + CoA [peroxisome] + 1.86259 prot_Q05493 [cytoplasm] → hexanoyl-CoA [peroxisome] + acetyl-CoA [peroxisome]
   Genes: YALI0E18568g

113. acyl-CoA oxidase (hexanoyl-CoA)
   hexanoyl-CoA [peroxisome] + oxygen [peroxisome] + 1.07851 prot_O74936 [cytoplasm] → trans-hex-2-enoyl-CoA [peroxisome] + hydrogen peroxide [peroxisome]
   Genes: YALI0D24750g

114. 2-enoyl-CoA hydratase (3-hydroxyhexanoyl-CoA)
   trans-hex-2-enoyl-CoA [peroxisome] + H2O [peroxisome] + 1.88448 prot_F2Z6I5 [cytoplasm] → (R)-3-hydroxyhexanoyl-CoA [peroxisome]
   Genes: YALI0E15378g

115. 3-hydroxyacyl-CoA dehydrogenase (3-oxohexanoyl-CoA)
   NAD [peroxisome] + (R)-3-hydroxyhexanoyl-CoA [peroxisome] + 2.76748 prot_F2Z6I5 [cytoplasm] → H+_p+1 [peroxisome] + NADH [peroxisome] + 3-oxohexanoyl-CoA [peroxisome]
   Genes: YALI0E15378g

116. acetyl-CoA C-acyltransferase (butanoyl-CoA)
   3-oxohexanoyl-CoA [peroxisome] + CoA [peroxisome] + 1.86259 prot_Q05493 [cytoplasm] → butanoyl-CoA [peroxisome] + acetyl-CoA [peroxisome]
   Genes: YALI0E18568g

117. acyl-CoA oxidase (butanoyl-CoA)
   butanoyl-CoA [peroxisome] + oxygen [peroxisome] + 1.03391 prot_O74936 [cytoplasm] → trans-but-2-enoyl-CoA [peroxisome] + hydrogen peroxide [peroxisome]
   Genes: YALI0D24750g

118. 2-enoyl-CoA hydratase (3-hydroxybutanoyl-CoA)
   trans-but-2-enoyl-CoA [peroxisome] + H2O [peroxisome] + 1.53565 prot_F2Z6I5 [cytoplasm] → (R)-3-hydroxybutanoyl-CoA [peroxisome]
   Genes: YALI0E15378g

119. 3-hydroxyacyl-CoA dehydrogenase (3-oxobutanoyl-CoA)
   NAD [peroxisome] + (R)-3-hydroxybutanoyl-CoA [peroxisome] + 2.11097 prot_F2Z6I5 [cytoplasm] → H+_p+1 [peroxisome] + NADH [peroxisome] + acetoacetyl-CoA [peroxisome]
   Genes: YALI0E15378g

120. acetyl-CoA C-acyltransferase (acetyl-CoA)
   acetoacetyl-CoA [peroxisome] + CoA [peroxisome] + 0.808164 prot_Q05493 [cytoplasm] → 2 acetyl-CoA [peroxisome]
   Genes: YALI0E18568g

121. acyl-CoA oxidase (butanoyl-CoA)
   butanoyl-CoA + oxygen → trans-but-2-enoyl-CoA + hydrogen peroxide  (peroxisome)
   Genes: YALI0D27654g

122. acyl-CoA oxidase (butanoyl-CoA)
   butanoyl-CoA [peroxisome] + oxygen [peroxisome] + 2.17278 prot_F2Z630 [cytoplasm] → trans-but-2-enoyl-CoA [peroxisome] + hydrogen peroxide [peroxisome]
   Genes: YALI0C23859g Closed in the default model.

123. acyl-CoA oxidase (hexanoyl-CoA)
   hexanoyl-CoA + oxygen → trans-hex-2-enoyl-CoA + hydrogen peroxide  (peroxisome)
   Genes: YALI0D27654g

124. acyl-CoA oxidase (hexanoyl-CoA)
   hexanoyl-CoA [peroxisome] + oxygen [peroxisome] + 2.19518 prot_F2Z630 [cytoplasm] → trans-hex-2-enoyl-CoA [peroxisome] + hydrogen peroxide [peroxisome]
   Genes: YALI0C23859g Closed in the default model.

125. acyl-CoA oxidase (octanoyl-CoA)
   octanoyl-CoA + oxygen → trans-oct-2-enoyl-CoA + hydrogen peroxide  (peroxisome)
   Genes: YALI0D27654g

126. acyl-CoA oxidase (octanoyl-CoA)
   octanoyl-CoA [peroxisome] + oxygen [peroxisome] + 2.23341 prot_F2Z630 [cytoplasm] → trans-oct-2-enoyl-CoA [peroxisome] + hydrogen peroxide [peroxisome]
   Genes: YALI0C23859g Closed in the default model.

127. glutaryl-CoA dehydrogenase
   glutaryl-CoA [mitochondrion] + FAD [mitochondrion] + 5.17971 prot_Q6C3M8 [cytoplasm] + 2.22367 prot_Q6C5L8 [cytoplasm] + 2.41774 prot_Q6C8C6 [cytoplasm] → crotonoyl-CoA [mitochondrion] + CO2 [mitochondrion] + FADH2 [mitochondrion]
   Genes: YALI0E33517g and YALI0E16929g and YALI0D20768g

Subsystem: Fatty acid degradation